Pyruvate metabolism in Methanocaldococcus jannaschii (strain ATCC 43067 / DSM 2661 / JAL-1 / JCM 10045 / NBRC 100440)
Subsystem of Path2Models BMID000000140493, a genome-scale metabolic model of Methanocaldococcus jannaschii (strain ATCC 43067 / DSM 2661 / JAL-1 / JCM 10045 / NBRC 100440). It holds 19 reactions and 25 genes.
The model assigns no subsystems; reactions are grouped by the KEGG pathway of their KEGG reaction, so a group may be only a fragment of its pathway. Arrows are two-way because the pipeline did not curate directions.

- CoA + acetoacetyl-CoA(4-) <=> 2 acetyl-CoA(4-) in the intracellular. Acetyl-CoA:acetyl-CoA C-acetyltransferase (EC 2.3.1.16, 2.3.1.9), encoded by MJ_RS08270.
- H(+) + CO(2) + reduced ferredoxin + acetyl-CoA(4-) <=> CoA + oxidized ferredoxin + pyruvate in the intracellular. pyruvate:ferredoxin 2-oxidoreductase (CoA-acetylating) (EC 1.2.7.-, 1.2.7.1), encoded by porB or porA or porD or porC or MJ_RS03365.
- pyruvate + ATP <=> H(+) + ADP + phosphoenolpyruvate in the intracellular. ATP:pyruvate 2-O-phosphotransferase (EC 2.7.1.40), encoded by pyk or MJ_RS06770 or ppsA.
- H2O + pyruvate + ATP <=> 2 H(+) + AMP + phosphoenolpyruvate + phosphate in the intracellular. ATP:pyruvate,water phosphotransferase (EC 2.7.9.2), encoded by ppsA or pyk.
- pyruvate + ribonucleoside triphosphate <=> ribonucleoside diphosphate + phosphoenolpyruvate in the intracellular. NTP:pyruvate O2-phosphotransferase (EC 2.7.1.40), encoded by pyk or ppsA.
- pyruvate + ATP + bicarbonate <=> H(+) + oxaloacetate + ADP + phosphate in the intracellular. Pyruvate:carbon-dioxide ligase (ADP-forming) (EC 6.4.1.1), encoded by oadA.
- H(+) + NADH(2-) + oxaloacetate <=> NAD(+) + (S)-malate in the intracellular. (S)-malate:NAD+ oxidoreductase (EC 1.1.1.299, 1.1.1.37, 1.1.1.38), encoded by mdhB.
- H2O + fumarate(2-) <=> (S)-malate in the intracellular. (S)-malate hydro-lyase (fumarate-forming) (EC 4.2.1.2), encoded by MJ_RS03265 or MJ_RS06925.
- H(+) + oxaloacetate + NADPH <=> NADP(+) + (S)-malate in the intracellular. (S)-malate:NADP+ oxidoreductase (EC 1.1.1.299, 1.1.1.82), encoded by mdhB.
- H(+) + NADH(2-) + Enzyme N6-(lipoyl)lysine <=> dihydrolipoylprotein + NAD(+) in the intracellular. enzyme N6-(dihydrolipoyl)lysine:NAD+ oxidoreductase (EC 1.8.1.4), encoded by MJ_RS03365 or MJ_RS00765 or MJ_RS01465 or MJ_RS02840 or MJ_RS02845 or porB or porA or porD or porC.
- dihydrolipoylprotein + acetyl-CoA(4-) <=> CoA + [Dihydrolipoyllysine-residue acetyltransferase] S-acetyldihydrolipoyllysine in the intracellular. acetyl-CoA:enzyme N6-(dihydrolipoyl)lysine S-acetyltransferase (EC 2.3.1.12), encoded by MJ_RS03365 or porB or porA or porD or porC.
- H(+) + [Dihydrolipoyllysine-residue acetyltransferase] S-acetyldihydrolipoyllysine + Thiamine diphosphate <=> 2-Hydroxyethyl-ThPP + Enzyme N6-(lipoyl)lysine in the intracellular. R03270 (EC 1.2.4.1), encoded by MJ_RS03365 or porB or porA or porD or porC.
- H(+) + H(+) + pyruvate + Thiamine diphosphate <=> CO(2) + 2-Hydroxyethyl-ThPP in the intracellular. pyruvate:thiamin diphosphate acetaldehydetransferase (decarboxylating) (EC 1.2.4.1, 2.2.1.6, 4.1.1.1), encoded by ilvN or MJ_RS01470 or MJ_RS03495 or MJ_RS03365 or porB or porA or porD or porC.
- H(+) + oxaloacetate <=> CO(2) + pyruvate in the intracellular. oxaloacetate carboxy-lyase (pyruvate-forming) (EC 1.1.1.38, 1.1.1.40, 4.1.1.-, 4.1.1.3), encoded by oadA.
- CoA + pyruvate <=> acetyl-CoA(4-) + formate in the intracellular. Acetyl-CoA:formate C-acetyltransferase (EC 1.97.1.4, 2.3.1.54), encoded by porB or porA or porD or porC or MJ_RS03365.
- H2O + acetyl-CoA(4-) + 3-methyl-2-oxobutanoate <=> H(+) + CoA + (2S)-2-isopropylmalate(2-) in the intracellular. acetyl-CoA:3-methyl-2-oxobutanoate C-acetyltransferase (thioester-hydrolysing, carboxymethyl-forming) (EC 2.3.3.13, 4.1.3.12), encoded by MJ_RS06385.
- H2O + 2-oxoglutarate + acetyl-CoA(4-) <=> H(+) + (2R)-homocitrate + CoA in the intracellular. acetyl-CoA:2-oxoglutarate C-acetyltransferase (thioester-hydrolysing, carboxymethyl forming) (EC 2.3.3.14, 4.1.3.21), encoded by MJ_RS02655.
- H(+) + malonyl-CoA(5-) + ADP + phosphate <=> acetyl-CoA(4-) + ATP + bicarbonate in the intracellular. Acetyl-CoA:carbon-dioxide ligase (ADP-forming) (EC 6.4.1.2), encoded by MJ_RS06575.
- succinate(2-) + Ubiquinone <=> Ubiquinol + fumarate(2-) in the intracellular. Succinate:ubiquinone oxidoreductase (EC 1.3.5.1), encoded by tfrA or tfrB.